Riboflavin metabolism in Odoribacter splanchnicus DSM 20712
Subsystem of KBase model GCF_000190535.1, a genome-scale metabolic model of Odoribacter splanchnicus DSM 20712. It holds 9 reactions and 5 genes.
The model file names no subsystems; reactions are grouped by the subsystem or pathway that their identifiers have in BiGG, VMH, KEGG or MetaCyc, so a group may be only a fragment of its pathway.

- D-Ribulose5-phosphate -> Formate + H+ + 3-4-dihydroxy-2-butanone4-phosphate in the cytosol. D-ribulose 5-phosphate formate-lyase (L-3,4-dihydroxybutan-2-one 4-phosphate-forming) (EC 4.1.99.12), encoded by ODOSP_RS17525.
- 4--1-D-Ribitylamino-5-aminouracil + 3-4-dihydroxy-2-butanone4-phosphate <-> 2 H2O + Phosphate + H+ + 6-7-Dimethyl-8--1-D-ribityllumazine in the cytosol. 5-amino-6-(D-ribitylamino)uracil butanedionetransferase (EC 2.5.1.78), encoded by ODOSP_RS17530.
- H+ + 2 6-7-Dimethyl-8--1-D-ribityllumazine -> Riboflavin + 4--1-D-Ribitylamino-5-aminouracil in the cytosol. 6,7-Dimethyl-8-(1-D-ribityl)lumazine:6,7-dimethyl-8-(1-D-ribityl)lumazine 2,3-butanediyltransferase (EC 2.5.1.9), encoded by ODOSP_RS17520.
- ATP + Riboflavin <-> ADP + FMN + H+ in the cytosol. ATP:riboflavin 5'-phosphotransferase (EC 2.7.1.26), encoded by ODOSP_RS12030.
- ATP + FMN -> PPi + FAD in the cytosol. ATP:FMN adenylyltransferase (EC 2.7.7.2), encoded by ODOSP_RS12030.
- 3 H2O + GTP -> PPi + Formate + 3 H+ + 2,5-Diamino-6-(5'-phosphoribosylamino)-4-pyrimidineone in the cytosol. GTP 7,8-8,9-dihydrolase (diphosphate-forming) (EC 3.5.4.25), encoded by ODOSP_RS17525.
- H2O + H+ + 2,5-Diamino-6-(5'-phosphoribosylamino)-4-pyrimidineone -> NH3 + 5-Amino-6--5-phosphoribosylaminouracil in the cytosol. 2,5-Diamino-6-hydroxy-4-(5-phosphoribosylamino)-pyrimidine 2-aminohydrolase (EC 3.5.4.26), encoded by ODOSP_RS17515.
- NADP + 5-Amino-6--5-phosphoribitylaminouracil <-> NADPH + H+ + 5-Amino-6--5-phosphoribosylaminouracil in the cytosol. 5-amino-6-(5-phosphoribitylamino)uracil:NADP+ 1'-oxidoreductase (EC 1.1.1.193), encoded by ODOSP_RS17515.
- H2O + 5-Amino-6--5-phosphoribitylaminouracil -> Phosphate + 4--1-D-Ribitylamino-5-aminouracil in the cytosol. pyrimidine phosphatase (EC 3.1.3.-, 3.1.3.104), no gene assigned.

Genes: ODOSP_RS17525, ODOSP_RS12030, ODOSP_RS17530, ODOSP_RS17520, ODOSP_RS17515